Styrene degradation in Bacteroides thetaiotaomicron
Subsystem of 818.23 (emmamglass/PATHGENN), a genome-scale metabolic model of Bacteroides thetaiotaomicron. It holds 3 reactions and 4 genes.
The model file names no subsystems; reactions are grouped by the subsystem or pathway that their identifiers have in BiGG, VMH, KEGG or MetaCyc, so a group may be only a fragment of its pathway.
The model names genes by KEGG entries, such as sdj:NCTC13534_00262. These are probably homologs, not this organism's own genes.

1. rxn03704, EC 1.13.11.2
   3-Vinylcatechol + O2 => 2-Hydroxy-6-oxoocta-2,4,7-trienoate + H+  (cytosol)
   Genes: sdj:NCTC13534_00262

2. Acrylamidase, EC 3.5.1.4
   Acrylamide + H2O => Acrylate + NH3  (cytosol)
   Genes: lagg:B0E33_10030 or vei:Veis_0353

3. rxn03799, EC 2.8.3.12
   Acetyl-CoA + Acrylate <=> Acetate + Acrylyl-CoA  (cytosol)
   Genes: acou:A5CBH24_21700